Glucosinolate biosynthesis in Leptospira interrogans serovar Lai str. 56601
Subsystem of 189518.3 (emmamglass/PATHGENN), a genome-scale metabolic model of Leptospira interrogans serovar Lai str. 56601. It holds 6 reactions and 1 gene.
The model file names no subsystems; reactions are grouped by the subsystem or pathway that their identifiers have in BiGG, VMH, KEGG or MetaCyc, so a group may be only a fragment of its pathway.
Identifiers like lil:LA_2095 are KEGG genes, often of other species, which seem to stand in for this genome's matching genes.

1. 2-(2'-methylthio)ethylmalate hydroxymutase (rxn13975_c), EC 5.4.4.-
   2-(2'-Methylthio)ethylmalate <-> 3-(2'-Methylthio)ethylmalate  (cytosol)
   Genes: lil:LA_2095

2. 2-(3'-methylthio)heptylmalate hydroxymutase (rxn14156_c), EC 5.4.4.-
   2-(7'-Methylthio)heptylmalate <-> 3-(7'-Methylthio)heptylmalate  (cytosol)
   Genes: lil:LA_2095

3. 2-(3'-methylthio)butylmalate hydroxymutase (rxn14059_c), EC 5.4.4.-
   2-(4'-Methylthio)butylmalate <-> 3-(4'-Methylthio)butylmalate  (cytosol)
   Genes: lil:LA_2095

4. 2-(3'-methylthio)pentylmalate hydroxymutase (rxn14278_c), EC 5.4.4.-
   2-(5'-Methylthio)pentylmalate <-> 3-(5'-Methylthio)pentylmalate  (cytosol)
   Genes: lil:LA_2095

5. 2-(3'-methylthio)hexylmalate hydroxymutase (rxn13995_c), EC 5.4.4.-
   2-(6'-Methylthio)hexylmalate <-> 3-(6'-Methylthio)hexylmalate  (cytosol)
   Genes: lil:LA_2095

6. 2-(3'-methylthio)propylmalate hydroxymutase (rxn14248_c), EC 5.4.4.-
   2-(3'-Methylthio)propylmalate <-> 3-(3'-Methylthio)propylmalate  (cytosol)
   Genes: lil:LA_2095